pviv (Chenmengpin/computational-biology): Inositol metabolism
Organism: an organism or community that the file does not name
5 reactions and 5 genes.

1. inositol-polyphosphate multikinase
   ATP + 1D-myo-Inositol1,4,5-trisphosphate → 1D-myo-Inositol1,4,5,6-tetrakisphosphate + ADP + H+  (cytosol)
   Genes: (PVX_122630) or (PVX_094595) or (PVX_080505)

2. inositol-polyphosphate multikinase
   1D-myo-Inositol1,4,5,6-tetrakisphosphate + ATP → 1D-myo-Inositol1,3,4,5,6-pentakisphosphate + ADP + H+  (cytosol)
   Genes: (PVX_122630) or (PVX_094595) or (PVX_080505)

3. inositol-polyphosphate 5-phosphatase
   H2O + 1D-myo-Inositol1,4,5-trisphosphate → 1D-myo-Inositol1,4-bisphosphate + Phosphate  (cytosol)
   Genes: PVX_114695 or PVX_093615

4. inositol-1,4-bisphosphate 1-phosphatase, EC 3.1.3.57
   1D-myo-Inositol1,4-bisphosphate + H2O → 1D-myo-Inositol4-phosphate + Phosphate  (cytosol)

5. M inost c, EC 3.1.3.25
   1D-myo-Inositol4-phosphate + H2O → myo-Inositol + Phosphate  (cytosol)